Carbon fixation pathways in prokaryotes - Serratia sp. NGAS9
KEGG pathway sern00720
Organism: Serratia sp. NGAS9 (Prokaryotes > Bacteria > Enterobacteria > Serratia)
Derived from the reference map by orthology, which does not show that the pathway is active here.
Only part of this genome's gene assignments is listed here.
Class: Metabolism > Energy metabolism

[Reductive citrate cycle (Arnon-Buchanan cycle) (module M00173, partly present)]
Step 1: Acetyl-CoA => Pyruvate. 2 Reduced ferredoxin + Acetyl-CoA + CO2 + 2 H+ <=> 2 Oxidized ferredoxin + Pyruvate + CoA (R01196, EC 1.2.7.1). Catalysed by pyruvate-ferredoxin/flavodoxin oxidoreductase: nifJ (GUC32_12770). Alternatively: Pyruvate + CoA + Oxidized flavodoxin <=> Acetyl-CoA + CO2 + Reduced flavodoxin (R10866, EC 1.2.8.1). Catalysed by pyruvate-ferredoxin/flavodoxin oxidoreductase: nifJ.
Step 2: Pyruvate => Phosphoenolpyruvate. Reaction R00199 or R00206.
Step 3: Phosphoenolpyruvate => Oxaloacetate. Orthophosphate + Oxaloacetate <=> H2O + Phosphoenolpyruvate + CO2 (R00345, EC 4.1.1.31). Catalysed by phosphoenolpyruvate carboxylase: GUC32_23590.
Step 4: Oxaloacetate => (S)-Malate. (S)-Malate + NAD+ <=> Oxaloacetate + NADH + H+ (R00342, EC 1.1.1.37). Catalysed by malate dehydrogenase: mdh (GUC32_01975).
Step 5: (S)-Malate <=> Fumarate. (S)-Malate <=> Fumarate + H2O (R01082, EC 4.2.1.2). Catalysed by fumarate hydratase, class II: fumC (GUC32_11145).
Step 6: Fumarate <=> Succinate. Quinone + Succinate <=> Hydroquinone + Fumarate (R02164, EC 1.3.5.1). Catalysed by succinate dehydrogenase flavoprotein subunit: sdhA (GUC32_05665); succinate dehydrogenase iron-sulfur subunit: sdhB (GUC32_05670); succinate dehydrogenase cytochrome b subunit: sdhC (GUC32_05655); succinate dehydrogenase membrane anchor subunit: sdhD (GUC32_05660); succinate dehydrogenase flavoprotein subunit: frdA (GUC32_01700); succinate dehydrogenase iron-sulfur subunit: GUC32_01695; succinate dehydrogenase subunit C: frdC (GUC32_01690); succinate dehydrogenase subunit D: frdD (GUC32_01685).
Step 7: Succinate => Succinyl-CoA. ATP + Succinate + CoA <=> ADP + Orthophosphate + Succinyl-CoA (R00405, EC 6.2.1.5). Catalysed by succinyl-CoA synthetase alpha subunit: sucD (GUC32_05690); succinyl-CoA synthetase beta subunit: sucC (GUC32_05685).
Step 8: Succinyl-CoA => 2-Oxoglutarate. Reaction R01197.
Step 9: 2-Oxoglutarate => Isocitrate. Reaction R00267.
Step 10: Isocitrate => cis-Aconitate. Isocitrate <=> cis-Aconitate + H2O (R01900, EC 4.2.1.3). Catalysed by aconitate hydratase 2 / 2-methylisocitrate dehydratase: acnB (GUC32_20600); aconitate hydratase A / 2-methylisocitrate dehydratase: acnA (GUC32_13080).
Step 11: cis-Aconitate => Citrate. Citrate <=> cis-Aconitate + H2O (R01325, EC 4.2.1.3). Catalysed by aconitate hydratase 2 / 2-methylisocitrate dehydratase: acnB; aconitate hydratase A / 2-methylisocitrate dehydratase: acnA.
Step 12: Citrate => (3S)-Citryl-CoA. Reaction R01322.
Step 13: (3S)-Citryl-CoA => Oxaloacetate + Acetyl-CoA. Reaction R00354.

[Further reactions]
- Acetyl-CoA => Malonyl-CoA. ATP + Acetyl-CoA + HCO3- <=> ADP + Orthophosphate + Malonyl-CoA (R00742, EC 6.4.1.2). Catalysed by acetyl-CoA carboxylase, biotin carboxylase subunit: accC (GUC32_21870); acetyl-CoA carboxylase carboxyl transferase subunit beta: accD (GUC32_17160); acetyl-CoA carboxylase biotin carboxyl carrier protein: accB (GUC32_21865).
- 10-Formyltetrahydrofolate => 5,10-Methenyltetrahydrofolate. 5,10-Methenyltetrahydrofolate + H2O <=> 10-Formyltetrahydrofolate + H+ (R01655, EC 3.5.4.9). Catalysed by methylenetetrahydrofolate dehydrogenase (NADP+) / methenyltetrahydrofolate cyclohydrolase: folD (GUC32_05185).
- 5,10-Methenyltetrahydrofolate => 5,10-Methylenetetrahydrofolate. 5,10-Methylenetetrahydrofolate + NADP+ <=> 5,10-Methenyltetrahydrofolate + NADPH (R01220, EC 1.5.1.5). Catalysed by methylenetetrahydrofolate dehydrogenase (NADP+) / methenyltetrahydrofolate cyclohydrolase: folD.
- 5,10-Methylenetetrahydrofolate => 5-Methyltetrahydrofolate. 5-Methyltetrahydrofolate + NAD+ <=> 5,10-Methylenetetrahydrofolate + NADH + H+ (R07168, EC 1.5.1.54). Catalysed by methylenetetrahydrofolate reductase (NADH): metF (GUC32_23595).
- Acetate => Acetyl-CoA. ATP + Acetate + CoA <=> AMP + Diphosphate + Acetyl-CoA (R00235, EC 6.2.1.1). Catalysed by acetyl-CoA synthetase: acs (GUC32_01440).
